AGORA2 Salmonella enterica subsp enterica serovar Montevideo str IA 2010008286: CoA synthesis
Organism: Salmonella enterica subsp enterica serovar Montevideo str IA 2010008286
12 reactions and 11 genes.

reaction | equation | compartment | EC | gene rule | PMID
MOHMT: 3-methyl-2-oxobutanoate hydroxymethyltransferase | 3-methyl-2-oxobutanoate + H2O + 5,10-Methylenetetrahydrofolate -> 2-Dehydropantoate + 5,6,7,8-Tetrahydrofolate | cytosol | 2.1.2.11 | 882868.3.653.peg | -
DPR: 2-dehydropantoate 2-reductase | 2-Dehydropantoate + H+ + NADPH -> NADP+ + (R)-Pantoate | cytosol | 1.1.1.169 | 882868.3.2092.peg or 882868.3.2407.peg | -
PANTS: pantothenate synthase | beta-alanine + ATP + (R)-Pantoate -> AMP + H+ + (R)-Pantothenate + Diphosphate | cytosol | 6.3.2.1 | 882868.3.652.peg | -
PNTK: Pantothenate Kinase | ATP + (R)-Pantothenate -> D-4-Phosphopantothenate + ADP + H+ | cytosol | 2.7.1.33 | 882868.3.3094_7.peg | -
PPNCL3: Phosphopantothenate-Cysteine Ligase | D-4-Phosphopantothenate + ATP + L-cysteine -> N-((R)-4-Phosphopantothenoyl)-L-cysteine + AMP + H+ + Diphosphate | cytosol | 6.3.2.-, 6.3.2.5 | SEEM8286_RS30685 | -
PPCDC: Phosphopantothenoylcysteine Decarboxylase | N-((R)-4-Phosphopantothenoyl)-L-cysteine + H+ -> CO2 + Pantetheine 4-phosphate | cytosol | 4.1.1.36 | 882868.3.1546.peg | -
PTPAT: Phosphopantetheine Adenylyltransferase (Ec 2.7.7.3) | ATP + H+ + Pantetheine 4-phosphate -> Dephospho-CoA + Diphosphate | cytosol | - | 882868.3.1551_15.peg | -
DPCOAK: Dephospho Coenzyme A Kinase | ATP + Dephospho-CoA -> ADP + CoA + H+ | cytosol | 2.7.1.24 | 882868.3.608_12.peg | -
r0578: ATP:Pantothenate 4-Phosphotransferase | ATP + pantetheine <-> ADP + H+ + Pantetheine 4-phosphate | cytosol | 2.7.1.33 | 882868.3.3094_7.peg | -
r0671: (R)-4-Phosphopantothenate:L-Cysteine Ligase Ec:6.3.2.5 | D-4-Phosphopantothenate + CTP + L-cysteine -> N-((R)-4-Phosphopantothenoyl)-L-cysteine + CMP + H+ + Diphosphate | cytosol | 6.3.2.5 | 882868.3.1546.peg | -
ACPS1: acyl-carrier protein synthase | apoprotein + CoA -> acyl carrier protein + H+ + adenosine 3,5-bismonophosphate(4-) | cytosol | 2.7.8.7 | SEEM8286_RS34755 | -
ACPpds: [acyl-carrier-protein] phosphodiesterase | acyl carrier protein + H2O -> apoprotein + H+ + Pantetheine 4-phosphate | cytosol | 3.1.4.14 | SEEM8286_RS33105 | -

Genes: SEEM8286_RS34755, SEEM8286_RS33105, 882868.3.608_12.peg, 882868.3.2092.peg, 882868.3.2407.peg, 882868.3.653.peg, 882868.3.652.peg, 882868.3.3094_7.peg, 882868.3.1546.peg, SEEM8286_RS30685, 882868.3.1551_15.peg